One subsystem of GCA_900106755.1 (dienerlab/2026_strain_course), a genome-scale metabolic model of an organism or community that the file does not name: 6 reactions and 3 genes.

reaction | equation | compartment | EC | gene rule | PMID
L-Glutamine amidohydrolase | H2O + L-Glutamine -> L-Glutamate + NH3 | cytosol | 3.5.1.38, 3.5.1.1 | FNNN01000013_1_119 | -
L-Asparagine amidohydrolase | H2O + L-Asparagine -> NH3 + L-Aspartate | cytosol | 3.5.1.38, 3.5.1.1 | FNNN01000013_1_119 | -
L-Aspartate ammonia-lyase | L-Aspartate -> NH3 + Fumarate | cytosol | 4.3.1.1 | FNNN01000013_1_119 or FNNN01000020_1_85 | -
L-Aspartate:tRNAAsn ligase (AMP-forming) | ATP + L-Aspartate + tRNA(Asn) -> H+ + AMP + PPi + Asp-tRNA(Asn) | cytosol | 6.1.1.23, 6.1.1.12 | FNNN01000011_1_103 | -
L-Aspartate:tRNA(Asp) ligase (AMP-forming) | ATP + L-Aspartate + tRNA(Asp) <-> H+ + AMP + PPi + L-Aspartyl-tRNA(Asp) | cytosol | 6.1.1.23, 6.1.1.12 | FNNN01000011_1_103 | -
D-Glutamine amidohydrolase | H2O + D-Glutamine -> NH3 + D-Glutamate | cytosol | 3.5.1.38, 3.5.1.1 | FNNN01000013_1_119 | -

Subsystem: L-asparagine biosynthesis III (tRNA-dependent)